beta-Alanine metabolism - Bacillus mycoides ATCC 6462
KEGG pathway bmyo00410
Organism: Bacillus mycoides ATCC 6462 (Prokaryotes > Bacteria > Bacilli > Bacillus)
Projected from a reference pathway through KEGG orthologs, so not all of it need apply to this organism.
Class: Metabolism > Metabolism of other amino acids

[Reactions]
* Propanoyl-CoA <=> Propenoyl-CoA. Electron-transferring flavoprotein + Propanoyl-CoA <=> Reduced electron-transferring flavoprotein + Propenoyl-CoA (R04432, EC 1.3.8.1). Catalysed by butyryl-CoA dehydrogenase: BG05_661.
* 3-Oxopropanoate => Acetyl-CoA. 3-Oxopropanoate + CoA + NAD+ <=> Acetyl-CoA + CO2 + NADH + H+ (R00705, EC 1.2.1.18, 1.2.1.27). Catalysed by malonate-semialdehyde dehydrogenase (acetylating) / methylmalonate-semialdehyde dehydrogenase: mmsA (BG05_2540), mmsA (BG05_3703).
* 3-Oxopropanoate => Acetyl-CoA. 3-Oxopropanoate + CoA + NADP+ <=> Acetyl-CoA + CO2 + NADPH + H+ (R00706, EC 1.2.1.18). Catalysed by malonate-semialdehyde dehydrogenase (acetylating) / methylmalonate-semialdehyde dehydrogenase: mmsA.
* beta-Alanine <=> 3-Oxopropanoate. beta-Alanine + 2-Oxoglutarate <=> 3-Oxopropanoate + L-Glutamate (R00908, EC 2.6.1.19). Catalysed by 4-aminobutyrate aminotransferase / (S)-3-amino-2-methylpropionate transaminase / 5-aminovalerate transaminase: gabT (BG05_144), gabT (BG05_3619).
* beta-Alanine => Pantothenate. ATP + (R)-Pantoate + beta-Alanine <=> AMP + Diphosphate + Pantothenate (R02473, EC 6.3.2.1). Catalysed by pantoate--beta-alanine ligase: panC (BG05_4351).
* L-Aspartate => beta-Alanine. L-Aspartate <=> beta-Alanine + CO2 (R00489, EC 4.1.1.11, 4.1.1.15). Catalysed by aspartate 1-decarboxylase: panD (BG05_4350); glutamate decarboxylase: BG05_4918.
* 3-Aminopropanal => beta-Alanine. 3-Aminopropanal + NAD+ + H2O <=> beta-Alanine + NADH + H+ (R00904, EC 1.2.1.3). Catalysed by aldehyde dehydrogenase (NAD+): BG05_2457, BG05_3192, BG05_4619.
* 4-Aminobutyraldehyde => 4-Aminobutanoate. 4-Aminobutyraldehyde + NAD+ + H2O <=> 4-Aminobutanoate + NADH + H+ (R02549, EC 1.2.1.3). Catalysed by aldehyde dehydrogenase (NAD+): BG05_2457, BG05_3192, BG05_4619.
